28445.10 (emmamglass/ProbioticsAndWomensHealth): Biotin metabolism
Organism: Mycobacterium intermedium
7 reactions and 12 genes.
The model file names no subsystems; reactions are grouped by the subsystem or pathway that their identifiers have in BiGG, VMH, KEGG or MetaCyc, so a group may be only a fragment of its pathway.
Gene identifiers with a prefix, such as pnp:IJ22_38710, appear to be sequence matches in KEGG and can belong to other species.

- S-Adenosyl-L-methionine + Malonyl-CoA <-> Malonyl-CoA methyl ester + S-Adenosyl-homocysteine in the cytosol. S-Adenosyl-L-Methionine:Malonyl-Coa O-Methyltransferase (EC 2.1.1.197), encoded by pnp:IJ22_38710 or salh:HMF8227_01335 or hel:HELO_2167 or aym:YM304_13540.
- O-[S-(6-methoxycarbonylhexanoyl)pantetheine-4'-phosphoryl]-L-serine(1-) residue + H2O <-> 7-Hydroxy-7-oxoheptanoyl-[acyl-carrier protein] + Methanol in the cytosol. Pimelyl-[Acyl-Carrier Protein] Methyl Ester Hydrolase (EC 3.1.1.85), encoded by des:DSOUD_1424 or fgu:SD28_04415 or gsu:GSU2628.
- BIOT + ATP -> Biotinyl-5-AMP + PPi in the cytosol. Biotin:CoA ligase (AMP-forming) (EC 6.2.1.11, 6.3.4.10, 6.3.4.11), encoded by mhad:B586_17635.
- Apo-[carboxylase] + Biotinyl-5-AMP <-> AMP + 2 H+ + Holo-[carboxylase] in the cytosol. Biotinyl-5'-AMP:apo-[carboxylase] ligase (AMP-forming) (EC 6.3.4.10, 6.3.4.11, 6.3.4.15), encoded by mhad:B586_17635.
- L-Alanine + H+ + Pimeloyl-CoA <-> 8-Amino-7-oxononanoate + CoA + CO2 in the cytosol. 6-Carboxyhexanoyl-Coa:L-Alanine C-Carboxyhexanoyltransferase (Decarboxylating) (EC 2.3.1.47), encoded by mkn:MKAN_27775.
- 8-Amino-7-oxononanoate + S-Adenosyl-L-methionine <-> S-Adenosyl-4-methylthio-2-oxobutanoate + 7-8-Diaminononanoate in the cytosol. 7,8-diaminonanoate transaminase (EC 2.6.1.62), encoded by mkn:MKAN_27770.
- 7-8-Diaminononanoate + ATP + CO2 -> Dethiobiotin + ADP + Phosphate + 3 H+ in the cytosol. 7,8-Diaminononanoate:carbon-dioxide cyclo-ligase (EC 6.3.3.3), encoded by sgl:SG1466 or mkn:MKAN_27780.

Genes: sgl:SG1466, mkn:MKAN_27780, pnp:IJ22_38710, salh:HMF8227_01335, hel:HELO_2167, aym:YM304_13540, des:DSOUD_1424, fgu:SD28_04415, gsu:GSU2628, mkn:MKAN_27770, mhad:B586_17635, mkn:MKAN_27775